Exchange and demand reactions in Ancylobacter novellus DSM 506
Subsystem of KBase model GCF_000092925.1, a genome-scale metabolic model of Ancylobacter novellus DSM 506. It holds 102 reactions.

Boundary reactions, extracellular space, leaves the system: Gly-Gln; ARSENOBETAINE; Amylotriose; BET; Gly-Cys; L-Aspartate; D-Mannitol; Sulfoacetate; hexanesulfonate; Gly-Met; Taurine; Spermidine; Maltohexaose; L-Cysteate; gly-asp-L; N-Acetyl-D-glucosamine; Butyro-betaine; Fumarate; Gly-Phe; Ornithine; Thyminose; Glycerol-3-phosphate; Isethionate; Thiamin; Phenylpropanoate; Sorbitol; Hg2+; Sucrose; Maltose; MOPS; Ala-His; Ursin; Cys-Gly; H2S2O3; Ala-Gln; L-Valine; Cd2+; BIOT; L-alanylglycine; Ala-Leu; L-Glutamate; GLUM; L-Histidine; L-Arabinose; Pb; CO2; Succinate; L-Arginine; Gly-Tyr; (R)-3-Hydroxybutanoate; ala-L-asp-L; Gly-Leu; methanesulfonate; ala-L-glu-L; L-Lysine; Nitrate; Ferrichrome; gly-glu-L; met-L-ala-L; Xylose; L-Leucine; 4-Hydroxy-benzylalcohol; D-Ribose; gly-pro-L; Putrescine; TRHL; L-Proline; ethanesulfonate; Salicin; L-Isoleucine; Dulcose; D-Mannose; L-Lactate; XAN; butanesulfonate; Urea; ala-L-Thr-L; crotonobetaine; Fe(III)dicitrate; gly-asn-L; Citrate; D-Fructose.
Boundary reactions, extracellular space, both ways: Ca2+; O2; H+; Sulfate; Mn2+; Cl-; fe3; K+; Co2+; Phosphate; Cu2+; Zn2+; Mg; D-Glucose; NH3; Na+; H2O.
Boundary reactions, cytosol, leaves the system: Biomass; glycogen(n-1); S-Adenosyl-4-methylthio-2-oxobutanoate.